# Cardiolipin Biosynthesis CL(18:2(9Z,12Z)/14:0/14:0/22:6(4Z,7Z,10Z,13Z,16Z,19Z)) (SMP0656432)

Organism: Rattus norvegicus
Category: Metabolite Pathway / Metabolic
Propagated by homology from SMP0216639

## Summary
Cardiolipin (CL) is an important component of the inner mitochondrial membrane where it constitutes about 20% of the total lipid composition. It is essential for the optimal function of numerous enzymes that are involved in mitochondrial energy metabolism (Wikipedia). Cardiolipin biosynthesis occurs mainly in the mitochondria, but there also exists an alternative synthesis route for CDP-diacylglycerol that takes place in the endoplasmic reticulum. This second route may supplement this pathway. All membrane-localized enzymes are coloured dark green in the image. First, dihydroxyacetone phosphate (or glycerone phosphate) from glycolysis is used by the cytosolic enzyme glycerol-3-phosphate dehydrogenase [NAD(+)] to synthesize sn-glycerol 3-phosphate. Second, the mitochondrial outer membrane enzyme glycerol-3-phosphate acyltransferase esterifies an acyl-group to the sn-1 position of sn-glycerol 3-phosphate to form 1-acyl-sn-glycerol 3-phosphate (lysophosphatidic acid or LPA). Third, the enzyme 1-acyl-sn-glycerol-3-phosphate acyltransferase converts LPA into phosphatidic acid (PA or 1,2-diacyl-sn-glycerol 3-phosphate) by esterifying an acyl-group to the sn-2 position of the glycerol backbone. PA is then transferred to the inner mitochondrial membrane to continue cardiolipin synthesis. Fourth, magnesium-dependent phosphatidate cytidylyltransferase catalyzes the conversion of PA into CDP-diacylglycerol. Fifth, CDP-diacylglycerol--glycerol-3-phosphate 3-phosphatidyltransferase synthesizes phosphatidylglycerophosphate (PGP). Sixth, phosphatidylglycerophosphatase and protein-tyrosine phosphatase dephosphorylates PGP to form phosphatidylglycerol (PG). Last, cardiolipin synthase catalyzes the synthesis of cardiolipin by transferring a phosphatidyl group from a second CDP-diacylglycerol to PG. It requires a divalent metal cation cofactor.

## References
PMID 15057822, PMID 22673903, PMID 15489334, PMID 15632090